One subsystem of AGORA2 Streptococcus pneumoniae GA13856, a genome-scale metabolic model of Streptococcus pneumoniae GA13856, version 2.01: 11 reactions and 9 genes.

1. NAD Kinase, EC 2.7.1.23
   ATP + Nicotinamide adenine dinucleotide => ADP + proton + Nicotinamide adenine dinucleotide phosphate  (cytosol)
   Genes: SPAR34_RS08040
   Rhea 18632; KEGG R00104; MetaNetX MNXR101882

2. NAD kinase (dTTP), EC 2.7.1.23
   dTTP + Nicotinamide adenine dinucleotide => dTDP + proton + Nicotinamide adenine dinucleotide phosphate  (cytosol)
   Genes: SPAR34_RS08040
   MetaNetX MNXR94325

3. Nicotinate-Nucleotide Diphosphorylase (Carboxylating), EC 2.4.2.19
   2 proton + 5-Phospho-alpha-D-ribose 1-diphosphate + quinolinate(2-) => Carbon dioxide + Nicotinate D-ribonucleotide + Diphosphate  (cytosol)
   Genes: 760775.3.1856.peg
   Rhea 12736; KEGG R03348; MetaNetX MNXR101980

4. Nicotinate-Nucleotide Adenylyltransferase, EC 2.7.7.1, 2.7.7.18
   ATP + proton + Nicotinate D-ribonucleotide => Deamino-NAD+ + Diphosphate  (cytosol)
   Genes: 760775.3.1604_4.peg
   Rhea 22863; KEGG R03005; MetaNetX MNXR101978

5. NAD synthase (nh3), EC 6.3.1.5, 6.3.5.1
   ATP + Deamino-NAD+ + Ammonium => AMP + proton + Nicotinamide adenine dinucleotide + Diphosphate  (cytosol)
   Genes: 760775.3.1296.peg
   Rhea 21191; KEGG R00189; MetaNetX MNXR101897

6. Nicotinate-nucleotide dimethylbenzimidazole phosphoribosyltransferase, EC 2.4.2.21
   5,6-Dimethylbenzimidazole + Nicotinate D-ribonucleotide => N1-(5-Phospho-alpha-D-ribosyl)-5,6-dimethylbenzimidazole + proton + Nicotinate  (cytosol)
   MetaNetX MNXR3837

7. NAPRTase, EC 2.4.2.11
   proton + Nicotinate + 5-Phospho-alpha-D-ribose 1-diphosphate => Nicotinate D-ribonucleotide + Diphosphate  (cytosol)
   Genes: SPAR34_RS09360
   MetaNetX MNXR101910

8. nucleotide phosphatase, EC 2.4.2.1
   proton + Nicotinate + alpha-D-Ribose 1-phosphate <=> Nicotinate D-ribonucleoside + hydrogenphosphate  (cytosol)
   Genes: SPAR34_RS06755 or SPAR34_RS06735
   MetaNetX MNXR3856

9. NADH peroxidase
   Hydrogen peroxide + proton + Nicotinamide adenine dinucleotide - reduced => 2 Water + Nicotinamide adenine dinucleotide  (cytosol)
   Genes: SPAR34_RS09585

10. Purine-Nucleoside Phosphorylase, EC 2.4.2.-, 2.4.2.1
   hydrogenphosphate + N-Ribosylnicotinamide <=> proton + Nicotinamide + alpha-D-Ribose 1-phosphate  (cytosol)
   Genes: (SPAR34_RS06735 or SPAR34_RS06755) or SPAR34_RS06735
   KEGG R02294; MetaNetX MNXR103048

11. nicotinamidase, EC 3.5.1.19
   Water + Nicotinamide => Nicotinate + Ammonium  (cytosol)
   Genes: SPAR34_RS10105
   MetaNetX MNXR83458

Genes: SPAR34_RS08040, 760775.3.1296.peg, SPAR34_RS09360, SPAR34_RS10105, 760775.3.1604_4.peg, 760775.3.1856.peg, SPAR34_RS06755, SPAR34_RS06735, SPAR34_RS09585

Subsystem: NAD metabolism